H. lacustris strain nies (asaldivar93/haematococcus_lacustris): G_Methionine metabolism
Organism: an organism or community that the file does not name
5 reactions and 2 genes.
The model file names no subsystems; reactions are grouped by the subsystem or pathway that their identifiers have in BiGG, VMH, KEGG or MetaCyc, so a group may be only a fragment of its pathway.

reaction | equation | compartment | EC | gene rule | PMID
ADSHm: adenosylhomocysteinase, mitochondria | S-adenosyl-L-homocysteine + H2O <=> adenosine + L-homocysteine | mitochondrion | 3.13.2.1, 3.3.1.1 | GFH28240.1 | -
M5TAP: S-methyl-5'-thioadenosine phosphorylase | S-methyl-5'-thioadenosine + phosphate => 5-(methylsulfanyl)-alpha-D-ribose 1-phosphate + adenine | cytoplasm | - | - | -
M5TRPH: S-Methyl-5-thio-D-ribulose-1-phosphate hydro-lyase | 5-(methylsulfanyl)-D-ribulose 1-phosphate <=> 5-methylsulfanyl-2,3-dioxopentyl phosphate + H2O | cytoplasm | - | GFH26235.1 | -
ACRS: acireductone synthase | 5-methylsulfanyl-2,3-dioxopentyl phosphate => 2-Hydroxy-3-keto-5-methylthiopentenyl-1-phosphate + H+ | cytoplasm | 3.1.3.77, 5.3.2.5 | GFH26235.1 | -
ACRSP: acireductone synthase, phosphate forming | 2-Hydroxy-3-keto-5-methylthiopentenyl-1-phosphate + H2O => 1,2-dihydroxy-5-(methylsulfanyl)pent-1-en-3-one + phosphate | cytoplasm | - | GFH26235.1 | -

Genes: GFH26235.1, GFH28240.1